One subsystem of Achromobacter xylosoxidans GCA_022488515.1 (cristalzucsd/Achromobacter_xylosoxidans), a genome-scale metabolic model of Achromobacter xylosoxidans: 92 reactions and 37 genes.
The model file names no subsystems; reactions are grouped by the subsystem or pathway that their identifiers have in BiGG, VMH, KEGG or MetaCyc, so a group may be only a fragment of its pathway.

- Acetate [extracellular] <=> Acetate [periplasm]. Acetate transport via diffusion (extracellular to periplasm), encoded by G_MCH4577664__46__1 [MCH4577664.1]. Rhea 27817, 27814; MetaNetX MNXR95431.
- L-Glutamate [extracellular] <=> L-Glutamate [periplasm]. L-glutamate transport via diffusion (extracellular to periplasm), no gene assigned. MetaNetX MNXR100301.
- Glycine [extracellular] <=> Glycine [periplasm]. Glycine transport via diffusion (extracellular to periplasm), no gene assigned. MetaNetX MNXR100371.
- Glycerol [extracellular] <=> Glycerol [periplasm]. Glycerol transport via diffusion (extracellular to periplasm), no gene assigned. Rhea 29676, 29678; MetaNetX MNXR100343.
- H+ [extracellular] <=> H+ [periplasm]. Proton transport via diffusion (extracellular to periplasm), no gene assigned. Rhea 34980, 34981; MetaNetX MNXR100765.
- H2O [extracellular] <=> H2O [periplasm]. H2O transport via diffusion (extracellular to periplasm), no gene assigned. Rhea 29668, 29669; MetaNetX MNXR98641.
- D-Galactonate [extracellular] <=> D-Galactonate [periplasm]. D-galactonate transport via diffusion (extracellular to periplasm), encoded by G_MCH4575155__46__1 [MCH4575155.1] or G_MCH4571972__46__1 [MCH4571972.1] or G_MCH4572743__46__1 [MCH4572743.1] or G_MCH4571796__46__1 [MCH4571796.1]. MetaNetX MNXR99961.
- D-Glucosamine [extracellular] <=> D-Glucosamine [periplasm]. D-glucosamine transport via diffusion (extracellular to periplasm), no gene assigned. MetaNetX MNXR100035.
- Gamma-butyrobetaine [extracellular] <=> Gamma-butyrobetaine [periplasm]. Gamma-butyrobetaine transport via diffusion (extracellular to periplasm), encoded by G_MCH4574299__46__1 [MCH4574299.1]. Rhea 32838, 32837; MetaNetX MNXR100053.
- L-Lactate [extracellular] <=> L-Lactate [periplasm]. L-lactate transport via diffusion (extracellular to periplasm), no gene assigned. Rhea 34989, 34988; MetaNetX MNXR100999.
- L-Histidine [extracellular] <=> L-Histidine [periplasm]. L-histidine transport via diffusion (extracellular to periplasm), encoded by G_MCH4571317__46__1 [MCH4571317.1]. MetaNetX MNXR100649.
- Hexanoate (n-C6:0) [extracellular] <=> Hexanoate (n-C6:0) [periplasm]. Hexanoate transport via diffusion (extracellular to periplasm), no gene assigned. MetaNetX MNXR100750.
- Hypoxanthine [extracellular] <=> Hypoxanthine [periplasm]. Hypoxanthine transport via diffusion (extracellular to periplasm), no gene assigned. MetaNetX MNXR100749.
- L-Isoleucine [extracellular] <=> L-Isoleucine [periplasm]. L-isoleucine transport via diffusion (extracellular to periplasm), no gene assigned. MetaNetX MNXR100824.
- Myo-Inositol [extracellular] <=> Myo-Inositol [periplasm]. Inositol transport via diffusion (extracellular to periplasm), encoded by G_MCH4571321__46__1 [MCH4571321.1]. Rhea 32867, 32869; MetaNetX MNXR100848.
- Potassium [extracellular] <=> Potassium [periplasm]. Potassium transport via diffusion (extracellular to periplasm), no gene assigned. Rhea 29463, 29464; MetaNetX MNXR100950.
- D-Gluconate [extracellular] <=> D-Gluconate [periplasm]. D-gluconate transport via diffusion (extracellular to periplasm), no gene assigned. MetaNetX MNXR100210.
- L-Glutamine [extracellular] <=> L-Glutamine [periplasm]. L-glutamine transport via diffusion (extracellular to periplasm), no gene assigned. MetaNetX MNXR100259.
- O2 [extracellular] <=> O2 [periplasm]. Oxygen transport via diffusion (extracellular to periplasm), no gene assigned. MetaNetX MNXR102090.
- L-Aspartate [extracellular] <=> L-Aspartate [periplasm]. L-aspartate transport via diffusion (extracellular to periplasm), no gene assigned. MetaNetX MNXR96107.
- L-Phenylalanine [extracellular] <=> L-Phenylalanine [periplasm]. L-phenylalanine transport via diffusion (extracellular to periplasm), no gene assigned. Rhea 27952, 27951; MetaNetX MNXR102637.
- Phosphate [extracellular] <=> Phosphate [periplasm]. Phosphate transport via diffusion (extracellular to periplasm), no gene assigned. Rhea 32824, 32826; MetaNetX MNXR102871.
- L-Lysine [extracellular] <=> L-Lysine [periplasm]. L-lysine transport via diffusion (extracellular to periplasm), no gene assigned. MetaNetX MNXR101269.
- D-Fructose [extracellular] <=> D-Fructose [periplasm]. D-fructose transport via diffusion (extracellular to periplasm), no gene assigned. MetaNetX MNXR99663.
- Fumarate [extracellular] <=> Fumarate [periplasm]. Fumarate transport via diffusion (extracellular to periplasm), no gene assigned. MetaNetX MNXR99715.
- Fe2+ [extracellular] <=> Fe2+ [periplasm]. Iron (II) transport via diffusion (extracellular to periplasm), encoded by G_MCH4577635__46__1 [MCH4577635.1] or G_MCH4575423__46__1 [MCH4575423.1]. Rhea 28488, 28487; MetaNetX MNXR99505.
- Nitrite [extracellular] <=> Nitrite [periplasm]. Nitrite transport via diffusion (extracellular to periplasm), encoded by G_MCH4572039__46__1 [MCH4572039.1] or G_MCH4572040__46__1 [MCH4572040.1]. Rhea 28983, 28986; MetaNetX MNXR101912.
- (R)-Pantothenate [extracellular] <=> (R)-Pantothenate [periplasm]. Pantothenate transport via diffusion (extracellular to periplasm), no gene assigned. Rhea 34978, 34975; MetaNetX MNXR103051.
- Urea [extracellular] <=> Urea [periplasm]. Urea transport via diffusion (extracellular to periplasm), no gene assigned. Rhea 32802, 32799; MetaNetX MNXR105156.
- L-Valine [extracellular] <=> L-Valine [periplasm]. L-valine transport via diffusion (extracellular to periplasm), no gene assigned. Rhea 29706, 29703; MetaNetX MNXR105190.
- Phosphonate [extracellular] <=> Phosphonate [periplasm]. Phosphonate transport via diffusion (extracellular to periplasm), encoded by G_MCH4577021__46__1 [MCH4577021.1]. MetaNetX MNXR103151.
- L-Serine [extracellular] <=> L-Serine [periplasm]. L-serine transport via diffusion (extracellular to periplasm), no gene assigned. Rhea 35033, 35034; MetaNetX MNXR104354.
- Nitric oxide [extracellular] <=> Nitric oxide [periplasm]. Nitric oxide transport via diffusion (extracellular to periplasm), no gene assigned. MetaNetX MNXR101998.
- Nitrous oxide [extracellular] <=> Nitrous oxide [periplasm]. Nitrious oxide transport via diffusion (extracellular to periplasm), no gene assigned. MetaNetX MNXR101797.
- Phenethylamine [extracellular] <=> Phenethylamine [periplasm]. Phenethylamine transport via diffusion (extracellular to periplasm), no gene assigned. Rhea 29745, 29744; MetaNetX MNXR102462.
- Sulfite [extracellular] <=> Sulfite [periplasm]. Sulfite transport via diffusion (extracellular to periplasm), encoded by G_MCH4575542__46__1 [MCH4575542.1]. MetaNetX MNXR104460.
- Sulfate [extracellular] <=> Sulfate [periplasm]. Sulfate transport via diffusion (extracellular to periplasm), no gene assigned. Rhea 34983, 34984; MetaNetX MNXR104469.
- Succinate [extracellular] <=> Succinate [periplasm]. Succinate transport via diffusion (extracellular to periplasm), no gene assigned. MetaNetX MNXR104619.
- Citrate [extracellular] <=> Citrate [periplasm]. Citrate transport via diffusion (extracellular to periplasm), encoded by G_MCH4575932__46__1 [MCH4575932.1]. Rhea 33184, 33186; MetaNetX MNXR96756.
- L-Methionine [extracellular] <=> L-Methionine [periplasm]. L-methionine transport via diffusion (extracellular to periplasm), no gene assigned. MetaNetX MNXR101493.
- Molybdate [extracellular] <=> Molybdate [periplasm]. Molybdate transport via diffusion (extracellular to periplasm), encoded by G_MCH4572796__46__1 [MCH4572796.1]. Rhea 34909, 34907; MetaNetX MNXR101690.
- Nickel [extracellular] <=> Nickel [periplasm]. Nickel transport via diffusion (extracellular to periplasm), no gene assigned. Rhea 29833, 29831; MetaNetX MNXR101958.
- Nicotinate [extracellular] <=> Nicotinate [periplasm]. Nicotinic acid transport via diffusion (extracellular to periplasm), no gene assigned. MetaNetX MNXR101808.
- Ammonium [extracellular] <=> Ammonium [periplasm]. Ammonia transport via diffusion (extracellular to periplasm), no gene assigned. Rhea 28749, 28748; MetaNetX MNXR101950.
- Hydrogen peroxide [extracellular] <=> Hydrogen peroxide [periplasm]. Hydrogen peroxide transport via diffusion (external), no gene assigned. MetaNetX MNXR98640.
- L-Alanine [extracellular] <=> L-Alanine [periplasm]. L-alanine transport via diffusion (extracellular to periplasm), no gene assigned. MetaNetX MNXR95706.
- L-Ascorbate [extracellular] <=> L-Ascorbate [periplasm]. L-ascorbate transport via diffusion (extracellular to periplasm), no gene assigned. MetaNetX MNXR138070.
- Butyrate (n-C4:0) [extracellular] <=> Butyrate (n-C4:0) [periplasm]. Butyrate transport via diffusion (extracellular to periplasm), no gene assigned. MetaNetX MNXR96352.
- Iron (Fe3+) [extracellular] <=> Iron (Fe3+) [periplasm]. Iron (III) transport via diffusion (extracellular to periplasm), no gene assigned. Rhea 34973, 34972; MetaNetX MNXR99522.
- Magnesium [extracellular] <=> Magnesium [periplasm]. Magnesium (Mg+2) transport via diffusion (extracellular to periplasm), encoded by G_MCH4577508__46__1 [MCH4577508.1]. Rhea 29827, 29828; MetaNetX MNXR101507.
- Zinc [extracellular] <=> Zinc [periplasm]. Zinc (Zn+2) transport via diffusion (extracellular to periplasm), no gene assigned. Rhea 29353, 29351; MetaNetX MNXR105280.
- Cadmium [extracellular] <=> Cadmium [periplasm]. Cadmium (Cd+2) transport via diffusion (extracellular to periplasm), encoded by G_MCH4572009__46__1 [MCH4572009.1]. Rhea 28709, 28708; MetaNetX MNXR96499.
- CO2 [extracellular] <=> CO2 [periplasm]. CO2 transport via diffusion (extracellular to periplasm), no gene assigned. MetaNetX MNXR96810.
- Co2+ [extracellular] <=> Co2+ [periplasm]. Cobalt (Co+2) transport via diffusion (extracellular to periplasm), no gene assigned. Rhea 28579, 28580; MetaNetX MNXR96821.
- Cytosine [extracellular] <=> Cytosine [periplasm]. Cytosine transport via diffusion (extracellular to periplasm), no gene assigned. MetaNetX MNXR96928.
- Xanthosine [extracellular] <=> Xanthosine [periplasm]. Xanthosine transport via diffusion (extracellular to periplasm), encoded by G_MCH4572152__46__1 [MCH4572152.1]. MetaNetX MNXR105247.
- L-Cysteine [extracellular] <=> L-Cysteine [periplasm]. L-cysteine transport via diffusion (extracellular to periplasm), no gene assigned. Rhea 29655, 29656; MetaNetX MNXR97029.
- Hydrogen sulfide [extracellular] <=> Hydrogen sulfide [periplasm]. H2s transport via diffusion (extracellular to periplasm), no gene assigned. MetaNetX MNXR100494.
- CMP [extracellular] <=> CMP [periplasm]. CMP transport via diffusion (extracellular to periplasm), encoded by G_MCH4572774__46__1 [MCH4572774.1] or G_MCH4572063__46__1 [MCH4572063.1] or G_MCH4574658__46__1 [MCH4574658.1]. MetaNetX MNXR96806.
- Copper [extracellular] <=> Copper [periplasm]. Copper (Cu+2) transport via diffusion (extracellular to periplasm), no gene assigned. Rhea 28705, 28706; MetaNetX MNXR96951.
- Chloride [extracellular] <=> Chloride [periplasm]. Chloride (Cl-1) transport via diffusion (extracellular to periplasm), no gene assigned. Rhea 29823, 29824; MetaNetX MNXR96797.
- Manganese [extracellular] <=> Manganese [periplasm]. Manganese (Mn+2) transport via diffusion (extracellular to periplasm), no gene assigned. Rhea 28702, 28699; MetaNetX MNXR101670.
- O-Acetyl-L-serine [extracellular] <=> O-Acetyl-L-serine [periplasm]. O-Acetyl-L-serine transport via diffusion (extracellular to periplasm), encoded by G_MCH4574421__46__1 [MCH4574421.1] or G_MCH4575486__46__1 [MCH4575486.1]. Rhea 29659, 29660; MetaNetX MNXR95416.
- L-Malate [extracellular] <=> L-Malate [periplasm]. Malate transport via diffusion (extracellular to periplasm), no gene assigned. MetaNetX MNXR101367.
- Thiamin [extracellular] <=> Thiamin [periplasm]. Thiamine transport via diffusion (extracellular to periplasm), no gene assigned. MetaNetX MNXR131128.
- L-Proline [extracellular] <=> L-Proline [periplasm]. L-proline transport via diffusion (extracellular to periplasm), no gene assigned. MetaNetX MNXR103213.
- L-Asparagine [extracellular] <=> L-Asparagine [periplasm]. L-asparagine transport via diffusion (extracellular to periplasm), no gene assigned. MetaNetX MNXR96069.
- Calcium [extracellular] <=> Calcium [periplasm]. Calcium (Ca+2) transport via diffusion (extracellular to periplasm) (EC 3.6.3.8), no gene assigned. Rhea 29671, 29674; MetaNetX MNXR96436.
- D-Malate [extracellular] <=> D-Malate [periplasm]. D-Malate transport via diffusion (extracellular to periplasm), no gene assigned. MetaNetX MNXR101341.
- Methanol [extracellular] <=> Methanol [periplasm]. Methanol transport via diffusion (extracellular to periplasm), no gene assigned. Rhea 34873, 34872; MetaNetX MNXR101464.
- Biotin [extracellular] <=> Biotin [periplasm]. Biotin transport via diffusion (extracellular to periplasm), encoded by G_MCH4576113__46__1 [MCH4576113.1]. Rhea 28459, 28461; MetaNetX MNXR96333.
- Pyridoxal [extracellular] <=> Pyridoxal [periplasm]. Pyridoxal transport via diffusion (extracellular), no gene assigned. Rhea 28462, 28465; MetaNetX MNXR103370.
- Nitrate [extracellular] <=> Nitrate [periplasm]. Nitrate transport via diffusion (extracellular to periplasm), no gene assigned. Rhea 34924, 34926; MetaNetX MNXR101992.
- Allantoin [extracellular] <=> Allantoin [periplasm]. Allantoin transport via diffusion (extracellular to periplasm), no gene assigned. MetaNetX MNXR95771.
- Ornithine [extracellular] <=> Ornithine [periplasm]. Ornithine transport via diffusion (extracellular to periplasm), no gene assigned. MetaNetX MNXR102223.
- (S)-Propane-1,2-diol [extracellular] <=> (S)-Propane-1,2-diol [periplasm]. (S)-Propane-1,2-diol transport via diffusion (extracellular to periplasm), no gene assigned. MetaNetX MNXR94684.
- 2-Oxoglutarate [extracellular] <=> 2-Oxoglutarate [periplasm]. Alpha-ketoglutarate transport via diffusion (extracellular to periplasm), no gene assigned. MetaNetX MNXR95663.
- Propionate (n-C3:0) [extracellular] <=> Propionate (n-C3:0) [periplasm]. Propionate transport via diffusion, no gene assigned. MetaNetX MNXR103094.
- L-Threonine [extracellular] <=> L-Threonine [periplasm]. L-threonine transport via diffusion (extracellular to periplasm), no gene assigned. Rhea 35022, 35020; MetaNetX MNXR104852.
- Acetoacetate [extracellular] <=> Acetoacetate [periplasm]. Acetoacetate transport via diffusion (extracellular to periplasm), no gene assigned. Rhea 29753, 29752; MetaNetX MNXR95208.
- Pyruvate [extracellular] <=> Pyruvate [periplasm]. Pyruvate transport via diffusion (extracellular to periplasm), no gene assigned. MetaNetX MNXR103384.
- L-Galactonate [extracellular] <=> L-Galactonate [periplasm]. L-galactonate transport via diffusion (extracellular to periplasm), encoded by G_MCH4572177__46__1 [MCH4572177.1]. MetaNetX MNXR99959.
- L-Arabinose [extracellular] <=> L-Arabinose [periplasm]. L-arabinose transport via diffusion (extracellular to periplasm), encoded by G_MCH4574177__46__1 [MCH4574177.1]. MetaNetX MNXR95913.
- Quinate [extracellular] <=> Quinate [periplasm]. Quinate transport via diffusion (extracellular to periplasm), encoded by G_MCH4577442__46__1 [MCH4577442.1]. Rhea 35197, 35195; MetaNetX MNXR103397.
- D-tartrate [extracellular] <=> D-tartrate [periplasm]. D-tartrate transport via diffusion (extracellular to periplasm), encoded by G_MCH4577103__46__1 [MCH4577103.1]. Rhea 35199, 35200; MetaNetX MNXR104722.
- Superoxide anion [extracellular] <=> Superoxide anion [periplasm]. Superoxide anion transport via diffusion (extracellular to periplasm), encoded by G_MCH4577773__46__1 [MCH4577773.1]. MetaNetX MNXR102089.
- Tetracycline [extracellular] <=> Tetracycline [periplasm]. Tetracycline transport via diffusion (extracellular to periplasm), encoded by G_MCH4573323__46__1 [MCH4573323.1]. Rhea 35242, 35240; MetaNetX MNXR104976.
- Tungstate [extracellular] <=> Tungstate [periplasm]. Tungstate transport via diffusion (extracellular to periplasm), encoded by G_MCH4577776__46__1 [MCH4577776.1]. Rhea 32842, 32841; MetaNetX MNXR104979.
- Sodium [extracellular] <=> Sodium [periplasm]. Sodium transport via diffusion (extracellular to periplasm), encoded by G_MCH4572755__46__1 [MCH4572755.1]. Rhea 34963, 34966; MetaNetX MNXR101804.
- D-Methionine [extracellular] <=> D-Methionine [periplasm]. D-methionine transport via diffusion (extracellular to periplasm), encoded by G_MCH4577269__46__1 [MCH4577269.1] or G_MCH4577592__46__1 [MCH4577592.1]. Rhea 34913, 34912; MetaNetX MNXR101473.
- Adenine [extracellular] <=> Adenine [periplasm]. Adenine transport via diffusion (extracellular to periplasm), encoded by G_MCH4574462__46__1 [MCH4574462.1]. MetaNetX MNXR95445.
- Meso-2,6-Diaminoheptanedioate [extracellular] <=> Meso-2,6-Diaminoheptanedioate [periplasm]. Meso-2,6-Diaminoheptanedioate transport via diffusion (extracellular to periplasm), encoded by G_MCH4576555__46__1 [MCH4576555.1]. MetaNetX MNXR94741.

Subsystem: Transport, Outer Membrane Porin